PWY-8404 in an organism or community that the file does not name
Subsystem of C_beijerinckii_791 (DriesClose/Validation-PaRMMoSaHN), a genome-scale metabolic model of an organism or community that the file does not name. It holds 23 reactions and 12 genes.

- 2-Phospho-D-glycerate <=> H2O + Phosphoenolpyruvate in the cytosol. 2-phospho-D-glycerate hydro-lyase (phosphoenolpyruvate-forming) (EC 4.2.1.11), encoded by HFBJIN_03275 or HFBJIN_14035. KEGG R00658; MetaNetX MNXR97932.
- H+ + ADP + Phosphoenolpyruvate => Pyruvate + ATP in the cytosol. ATP:pyruvate 2-O-phosphotransferase (EC 2.7.1.40), encoded by HFBJIN_02740 or HFBJIN_24670. KEGG R00200; MetaNetX MNXR103371.
- H+ + Phosphoenolpyruvate + GDP => Pyruvate + GTP in the cytosol. GTP:pyruvate 2-O-phosphotransferase (EC 2.7.1.40), encoded by HFBJIN_02740 or HFBJIN_24670. KEGG R00430; MetaNetX MNXR100460.
- H+ + Phosphoenolpyruvate + CDP => Pyruvate + CTP in the cytosol. CTP:pyruvate 2-O-phosphotransferase (EC 2.7.1.40), encoded by HFBJIN_02740 or HFBJIN_24670. KEGG R00572; MetaNetX MNXR103373.
- H+ + UDP + Phosphoenolpyruvate => Pyruvate + UTP in the cytosol. UTP:pyruvate 2-O-phosphotransferase (EC 2.7.1.40), encoded by HFBJIN_02740 or HFBJIN_24670. KEGG R00659; MetaNetX MNXR103372.
- H+ + Phosphoenolpyruvate + IDP => Pyruvate + ITP in the cytosol. ITP:pyruvate 2-O-phosphotransferase (EC 2.7.1.40), encoded by HFBJIN_02740 or HFBJIN_24670. KEGG R00724; MetaNetX MNXR103374.
- H+ + Phosphoenolpyruvate + dADP => Pyruvate + dATP in the cytosol. dATP:pyruvate 2-O-phosphotransferase (EC 2.7.1.40), encoded by HFBJIN_02740 or HFBJIN_24670. KEGG R01138; MetaNetX MNXR97145.
- H+ + Phosphoenolpyruvate + dGDP => Pyruvate + dGTP in the cytosol. dGTP:pyruvate 2-O-phosphotransferase (EC 2.7.1.40), encoded by HFBJIN_02740 or HFBJIN_24670. KEGG R01858; MetaNetX MNXR95613.
- H+ + Phosphoenolpyruvate + NDP => Pyruvate + NTP in the cytosol. NTP:pyruvate O2-phosphotransferase (EC 2.7.1.40), encoded by HFBJIN_02740 or HFBJIN_24670. KEGG R02320; MetaNetX MNXR107441.
- ATP + D-Fructose => H+ + ADP + D-fructose-1-phosphate in the cytosol. ATP:D-fructose 1-phosphotransferase (EC 2.7.1.3), no gene assigned. KEGG R00866; MetaNetX MNXR100936.
- D-fructose-1-phosphate <=> Glycerone-phosphate + D-Glyceraldehyde in the cytosol. D-Fructose 1-phosphate D-glyceraldehyde-3-phosphate-lyase (EC 4.1.2.13, 4.1.2.7), encoded by HFBJIN_09820 or HFBJIN_15810 or HFBJIN_23135. KEGG R02568; MetaNetX MNXR99460.
- Glyceraldehyde3-phosphate <=> Glycerone-phosphate in the cytosol. D-glyceraldehyde-3-phosphate aldose-ketose-isomerase (EC 5.3.1.1), encoded by HFBJIN_03260. KEGG R01015; MetaNetX MNXR104918.
- D-fructose-1,6-bisphosphate <=> Glycerone-phosphate + Glyceraldehyde3-phosphate in the cytosol. D-fructose-1,6-bisphosphate D-glyceraldehyde-3-phosphate-lyase (glycerone-phosphate-forming) (EC 4.1.2.13, 4.1.2.7), encoded by HFBJIN_09820 or HFBJIN_15810 or HFBJIN_23135. KEGG R01068; MetaNetX MNXR99459.
- Sedoheptulose 1,7-bisphosphate <=> Glycerone-phosphate + D-Erythrose4-phosphate in the cytosol. Sedoheptulose 1,7-bisphosphate D-glyceraldehyde-3-phosphate-lyase (EC 4.1.2.13, 4.1.2.7), encoded by HFBJIN_09820 or HFBJIN_15810 or HFBJIN_23135. KEGG R01829; MetaNetX MNXR99461.
- 1,6-di-O-phosphonato-beta-D-fructofuranose <=> Glycerone-phosphate + Glyceraldehyde3-phosphate in the cytosol. beta-D-fructose-1,6-bisphosphate D-glyceraldehyde-3-phosphate-lyase (glycerone-phosphate-forming) (EC 4.1.2.13, 4.1.2.7), encoded by HFBJIN_09820 or HFBJIN_15810 or HFBJIN_23135.
- Phosphate + NAD + Glyceraldehyde3-phosphate <=> H+ + NADH + 1,3-Bisphospho-D-glycerate in the cytosol. D-Glyceraldehyde-3-phosphate:NAD+ oxidoreductase(phosphorylating) (EC 1.2.1.12), encoded by HFBJIN_03250. KEGG R01061; MetaNetX MNXR100040.
- ATP + 3-Phosphoglycerate <=> ADP + 1,3-Bisphospho-D-glycerate in the cytosol. ATP:3-phospho-D-glycerate 1-phosphotransferase (EC 2.7.2.3), encoded by HFBJIN_03255. KEGG R01512; MetaNetX MNXR102538.
- ATP + D-Glyceraldehyde => H+ + ADP + Glyceraldehyde3-phosphate in the cytosol. ATP:D-glyceraldehyde 3-phosphotransferase (EC 2.7.1.28), no gene assigned. KEGG R01059; MetaNetX MNXR104940.
- H2O + DPG => Phosphate + 2 H+ + 3-Phosphoglycerate in the cytosol. 2,3-bisphospho-D-glycerate 2-phosphohydrolase (EC 5.4.2.11, 3.1.3.13), encoded by HFBJIN_09090.
- 2-Phospho-D-glycerate <=> 3-Phosphoglycerate in the cytosol. 2-Phospho-D-glycerate 2,3-phosphomutase (EC 5.4.2.12), encoded by HFBJIN_03265 or HFBJIN_09090. KEGG R01518; MetaNetX MNXR102547.
- ATP + Volemulose => ADP + Sedoheptulose 1-phosphate in the cytosol. ATP:sedoheptulose 1-phosphotransferase (EC 2.7.1.3), no gene assigned. KEGG R03819; MetaNetX MNXR108451.
- 3-Phospho-D-erythronate <=> H2O + Phosphoenol-4-deoxy-3-tetrulosonate in the cytosol. 3-Phospho-D-erythronate hydro-lyase (EC 4.2.1.11), encoded by HFBJIN_03275 or HFBJIN_14035. KEGG R04206; MetaNetX MNXR108733.
- ATP + beta-D-Sedoheptulose => ADP + Sedoheptulose 1-phosphate in the cytosol. ATP:sedoheptulose 1-phosphotransferase (EC 2.7.1.3), no gene assigned.